AGORA2 Helicobacter pylori NQ4161: O-glycan degradation
Organism: Helicobacter pylori NQ4161
4 reactions and 1 gene.
Reactions are grouped by the subsystem they have in other AGORA2 strains.

- CMP-N-acetyl-beta-neuraminate(2-) + ganglioside GM1 <=> CMP + GD1b + H+ in the cytoplasm. GD1b synthase, encoded by AYS35_RS03240.
- N-Acetyl-D-galactosaminyl-1,4-beta-N-acetylneuraminyl-2,3-alpha-D- galactosyl-1,4-beta-D-glucosylceramide + CMP-N-acetyl-beta-neuraminate(2-) <=> CMP + GD2 + H+ in the cytoplasm. GD2 synthase, encoded by AYS35_RS03240.
- CMP-N-acetyl-beta-neuraminate(2-) + GT1a <=> CMP + GQ1 + H+ in the cytoplasm. GQ1 synthase, encoded by AYS35_RS03240.
- CMP-N-acetyl-beta-neuraminate(2-) + N-acetylneuraminosyl-D-galactosyl-N-acetyl-D-galactosaminyl-(N-acetylneuraminosyl)-D-galactosyl-D-glucosylceramide dianion <=> CMP + GT1b + H+ in the cytoplasm. GT1b synthase, encoded by AYS35_RS03240.